One subsystem of AGORA2 Streptococcus intermedius F0395, a genome-scale metabolic model of Streptococcus intermedius F0395, version 2.01: 4 reactions and 5 genes.

reaction | equation | compartment | EC | gene rule | PMID
formimidoylglutamase | N-Formimidoyl-L-glutamate + H2O + H+ → Formamide + L-glutamate | cytosol | 3.5.3.8 | HMPREF9682_RS08275 | -
Histidine Decarboxylase | H+ + L-histidine → CO2 + Histamine | cytosol | 4.1.1.22, 4.1.1.28 | WP_003068534.1 or HMPREF9682_RS01185 | -
histidinol-phosphatase | H2O + L-Histidinol phosphate → L-Histidinol + phosphate | cytosol | 3.1.3.15 | 857292.4.489_11.peg | -
N-Formyl-L-aspartate amidohydrolase | H2O + N-Formyl-L-aspartate ⇌ L-aspartate + Formate | cytosol | - | HMPREF9682_RS06035 | -

Genes: HMPREF9682_RS08275, WP_003068534.1, HMPREF9682_RS01185, 857292.4.489_11.peg, HMPREF9682_RS06035

Subsystem: Histidine metabolism